Pyrimidine metabolism in Cronobacter sakazakii SP291
Subsystem of Path2Models BMID000000142139, a genome-scale metabolic model of Cronobacter sakazakii SP291. It holds 77 reactions and 59 genes.
The model assigns no subsystems; reactions are grouped by the KEGG pathway of their KEGG reaction, so a group may be only a fragment of its pathway. Arrows are two-way because the pipeline did not curate directions.

- UDP + ADP <-> ATP + UMP(2-) in the intracellular. ATP:UMP phosphotransferase (EC 2.7.4.14, 2.7.4.22, 2.7.4.25, 2.7.4.4), encoded by CSSP291_14670 or CSSP291_11355. KEGG R00158.
- uracil + 5-phosphoribosyl diphosphate <-> diphosphate(3-) + UMP(2-) in the intracellular. UMP:diphosphate phospho-alpha-D-ribosyltransferase (EC 2.4.2.9), encoded by CSSP291_03740. KEGG R00966.
- orotate + 5-phosphoribosyl diphosphate <-> diphosphate(3-) + orotidine 5'-phosphate(3-) in the intracellular. Orotidine-5'-phosphate:diphosphate phospho-alpha-D-ribosyl-transferase (EC 2.4.2.10), encoded by CSSP291_18935. KEGG R01870.
- H(+) + orotidine 5'-phosphate(3-) <-> CO(2) + UMP(2-) in the intracellular. orotidine-5'-phosphate carboxy-lyase (UMP-forming) (EC 4.1.1.23), encoded by CSSP291_07625. KEGG R00965.
- H(+) + ADP + UMP(2-) <-> uridine + ATP in the intracellular. ATP:uridine 5'-phosphotransferase (EC 2.7.1.48), encoded by CSSP291_05480. KEGG R00964.
- 2 H(+) + UDP + UMP(2-) <-> UTP (3-) + uridine in the intracellular. UTP:uridine 5'-phosphotransferase (EC 2.7.1.48), encoded by CSSP291_05480. KEGG R00967.
- H(+) + uridine + GTP <-> H(+) + GDP(2-) + UMP(2-) in the intracellular. GTP:uridine 5'-phosphotransferase (EC 2.7.1.48), encoded by CSSP291_05480. KEGG R00968.
- H(+) + cytidine + GTP <-> H(+) + GDP(2-) + CMP in the intracellular. GTP:cytidine 5'-phosphotransferase (EC 2.7.1.-, 2.7.1.48), encoded by CSSP291_05480. KEGG R00517.
- 2 H(+) + UMP(2-) + IDP <-> uridine + ITP(3-) in the intracellular. ITP:uridine 5'-phosphotransferase (EC 2.7.1.48), encoded by CSSP291_05480. KEGG R00970.
- 2 H(+) + CMP + IDP <-> cytidine + ITP(3-) in the intracellular. ITP:cytidine 5'-phosphotransferase (EC 2.7.1.48), encoded by CSSP291_05480. KEGG R00962.
- H(+) + CMP + ADP <-> ATP + cytidine in the intracellular. ATP:cytidine 5'-phosphotransferase (EC 2.7.1.-, 2.7.1.48, 2.7.1.76), encoded by CSSP291_05480. KEGG R00513.
- 2 H(+) + UDP + CMP <-> UTP (3-) + cytidine in the intracellular. UTP:cytidine 5'-phosphotransferase (EC 2.7.1.48), encoded by CSSP291_05480. KEGG R00516.
- H(+) + CMP + dADP <-> dATP + cytidine in the intracellular. dATP:cytidine 5'-phosphotransferase (EC 2.7.1.48), encoded by CSSP291_05480. KEGG R01548.
- 2 H(+) + CMP + dGDP <-> cytidine + dGTP(3-) in the intracellular. dGTP:cytidine 5'-phosphotransferase (EC 2.7.1.48), encoded by CSSP291_05480. KEGG R02091.
- 2 H(+) + dTDP + CMP <-> cytidine + dTTP(3-) in the intracellular. dTTP:cytidine 5'-phosphotransferase (EC 2.7.1.48), encoded by CSSP291_05480. KEGG R02096.
- 2 H(+) + CMP + dCDP <-> cytidine + dCTP(3-) in the intracellular. dCTP:cytidine 5'-phosphotransferase (EC 2.7.1.48), encoded by CSSP291_05480. KEGG R02371.
- 2 H(+) + CMP + dUDP <-> cytidine + dUTP(3-) in the intracellular. dUTP:cytidine 5'-phosphotransferase (EC 2.7.1.48), encoded by CSSP291_05480. KEGG R02372.
- H2O + CMP <-> cytidine + phosphate in the intracellular. Cytidine-5'-monophosphate phosphohydrolase (EC 3.1.3.1, 3.1.3.2, 3.1.3.5), encoded by CSSP291_02765 or CSSP291_04700 or CSSP291_13235 or CSSP291_15635. KEGG R00511.
- H(+) + H2O + cytidine <-> NH4(+) + uridine in the intracellular. Cytidine aminohydrolase (EC 3.5.4.5), encoded by CSSP291_05195. KEGG R01878.
- H(+) + H2O + CTP(3-) <-> UTP (3-) + NH4(+) in the intracellular. CTP aminohydrolase (EC 3.5.4.13), encoded by CSSP291_05485. KEGG R00568.
- 2 H(+) + CTP(3-) + ADP + phosphate <-> UTP (3-) + NH4(+) + ATP in the intracellular. UTP:ammonia ligase (ADP-forming) (EC 6.3.4.2), encoded by CSSP291_02650. KEGG R00571.
- H(+) + H2O + dCTP(3-) <-> NH4(+) + dUTP(3-) in the intracellular. dCTP aminohydrolase (EC 3.5.4.13, 3.5.4.14), encoded by CSSP291_05485. KEGG R02325.
- 2 H(+) + dUDP + UMP(2-) <-> uridine + dUTP(3-) in the intracellular. dUTP:uridine 5'-phosphotransferase (EC 2.7.1.48), encoded by CSSP291_05480. KEGG R02332.
- thioredoxin disulfide + H2O + dUTP(3-) <-> UTP (3-) + thioredoxin in the intracellular. 2'-Deoxyuridine 5'-triphosphate:oxydized-thioredoxin 2'-oxidoreductase (EC 1.17.4.2), encoded by CSSP291_01200. KEGG R02023.
- thioredoxin + UDP <-> thioredoxin disulfide + H2O + dUDP in the intracellular. 2'-Deoxyuridine 5'-diphosphate:oxidized-thioredoxin 2'-oxidoreductase (EC 1.17.4.1), encoded by CSSP291_02955 or CSSP291_02960 or CSSP291_04880 or CSSP291_04885. KEGG R02018.
- H(+) + ATP + dUDP <-> dUTP(3-) + ADP in the intracellular. ATP:dUDP phosphotransferase (EC 2.7.4.6), encoded by CSSP291_03640. KEGG R02331.
- H2O + dUTP(3-) <-> H(+) + diphosphate(3-) + dUMP in the intracellular. dUTP nucleotidohydrolase (EC 3.6.1.19, 3.6.1.23), encoded by CSSP291_18945 or CSSP291_01985. KEGG R02100.
- dUDP + ADP <-> dUMP + ATP in the intracellular. ATP:dUMP phosphotransferase (EC 2.7.4.14, 2.7.4.22, 2.7.4.25, 2.7.4.4, 2.7.4.9, 2.7.4.-), encoded by CSSP291_10635. KEGG R02098.
- H(+) + dUMP + ADP <-> ATP + 2'-deoxyuridine in the intracellular. ATP:deoxyuridine 5'-phosphotransferase (EC 2.7.1.21, 2.7.1.76), encoded by CSSP291_07425. KEGG R02099.
- H(+) + H2O + 2'-deoxycytidine <-> NH4(+) + 2'-deoxyuridine in the intracellular. Deoxycytidine aminohydrolase (EC 3.5.4.14, 3.5.4.5), encoded by CSSP291_05195. KEGG R02485.
- 2'-deoxyuridine + phosphate <-> uracil + 2-deoxy-alpha-D-ribose 1-phosphate(2-) in the intracellular. deoxyuridine:orthophosphate 2-deoxy-D-ribosyltransferase (EC 2.4.2.1, 2.4.2.2, 2.4.2.23, 2.4.2.4), encoded by CSSP291_15585 or CSSP291_15595. KEGG R02484.
- thymidine + phosphate <-> thymine + 2-deoxy-alpha-D-ribose 1-phosphate(2-) in the intracellular. thymidine:phosphate deoxy-alpha-D-ribosyltransferase (EC 2.4.2.2, 2.4.2.4), encoded by CSSP291_15595. KEGG R01570.
- uridine + phosphate <-> uracil + alpha-D-ribose 1-phosphate(2-) in the intracellular. Uridine:phosphate alpha-D-ribosyltransferase (EC 2.4.2.2, 2.4.2.3), encoded by CSSP291_17265. KEGG R01876.
- H(+) + (Z)-3-ureidoacrylate peracid + flavin mononucleotide <-> uracil + FMNH2 + dioxygen in the intracellular. uracil,FMNH2:oxygen oxidoreductase (uracil hydroxylating, ring-opening) (EC 1.14.99.46), encoded by CSSP291_10995 or CSSP291_11020. KEGG R09936.
- H(+) + H2O + (Z)-3-aminoacrylate <-> NH4(+) + 3-oxopropanoate in the intracellular. R09983 (EC 3.5.1.-), encoded by CSSP291_11010. KEGG R09983.
- H(+) + 3-oxopropanoate + NADPH <-> NADP(+) + 3-hydroxypropanoate in the intracellular. 3-hydroxypropionate:NADP+ oxidoreductase (EC 1.1.1.-, 1.1.1.298), encoded by CSSP291_08575 or CSSP291_11015. KEGG R09289.
- H(+) + thioredoxin disulfide + NADPH <-> thioredoxin + NADP(+) in the intracellular. NADPH:oxidized-thioredoxin oxidoreductase (EC 1.6.4.5, 1.8.1.9), encoded by CSSP291_11425. KEGG R02016.
- thioredoxin + CTP(3-) <-> thioredoxin disulfide + H2O + dCTP(3-) in the intracellular. 2'-Deoxyuridine 5'-triphosphate:oxydized-thioredoxin 2'-oxidoreductase (EC 1.17.4.2), encoded by CSSP291_01200. KEGG R02022.
- 2 H(+) + dCDP + UMP(2-) <-> uridine + dCTP(3-) in the intracellular. dCTP:uridine 5'-phosphotransferase (EC 2.7.1.48), encoded by CSSP291_05480. KEGG R02327.
- H(+) + ATP + dCDP <-> dCTP(3-) + ADP in the intracellular. ATP:dCDP phosphotransferase (EC 2.7.4.6), encoded by CSSP291_03640. KEGG R02326.
- diphosphate(3-) + DNA <-> dCTP(3-) + DNA in the intracellular. Deoxycytidine triphosphate:DNA deoxynucleotidyltransferase (DNA-directed) (EC 2.7.7.7), encoded by CSSP291_06850 or CSSP291_10630 or CSSP291_12675 or CSSP291_13315 or CSSP291_14465 or CSSP291_14605 or CSSP291_15645 or CSSP291_16090 or CSSP291_18380 or CSSP291_18715. KEGG R00377.
- diphosphate(3-) + DNA <-> dTTP(3-) + DNA in the intracellular. deoxythymidine triphosphate:DNA deoxynucleotidyltransferase (DNA-directed) (EC 2.7.7.7), encoded by CSSP291_06850 or CSSP291_10630 or CSSP291_12675 or CSSP291_13315 or CSSP291_14465 or CSSP291_14605 or CSSP291_15645 or CSSP291_16090 or CSSP291_18380 or CSSP291_18715. KEGG R00378.
- 2 H(+) + dTDP + UMP(2-) <-> uridine + dTTP(3-) in the intracellular. dTTP:uridine 5'-phosphotransferase (EC 2.7.1.48), encoded by CSSP291_05480. KEGG R02097.
- H(+) + dTDP + ATP <-> dTTP(3-) + ADP in the intracellular. ATP:dTDP phosphotransferase (EC 2.7.4.6), encoded by CSSP291_03640. KEGG R02093.
- H(+) + dADP + UMP(2-) <-> dATP + uridine in the intracellular. dATP:uridine 5'-phosphotransferase (EC 2.7.1.48), encoded by CSSP291_05480. KEGG R01549.
- 2 H(+) + dGDP + UMP(2-) <-> uridine + dGTP(3-) in the intracellular. dGTP:uridine 5'-phosphotransferase (EC 2.7.1.48), encoded by CSSP291_05480. KEGG R01880.
- H2O + UMP(2-) <-> uridine + phosphate in the intracellular. Uridine 5'-monophosphate phosphohydrolase (EC 3.1.3.1, 3.1.3.2, 3.1.3.25, 3.1.3.31, 3.1.3.5, 3.1.4.16), encoded by CSSP291_02765 or CSSP291_04700 or CSSP291_13235 or CSSP291_15635. KEGG R00963.
- thioredoxin + CDP <-> thioredoxin disulfide + H2O + dCDP in the intracellular. 2'-Deoxycytidine diphosphate:oxidized-thioredoxin 2'-oxidoreductase (EC 1.17.4.1), encoded by CSSP291_02955 or CSSP291_02960 or CSSP291_04880 or CSSP291_04885. KEGG R02024.
- dCDP + ADP <-> dCMP(2-) + ATP in the intracellular. ATP:dCMP phosphotransferase (EC 2.7.4.14, 2.7.4.25, 2.7.4.-), encoded by CSSP291_11355. KEGG R01665.
- H2O + dCMP(2-) <-> 2'-deoxycytidine + phosphate in the intracellular. 2'-Deoxycytidine 5'-monophosphate phosphohydrolase (EC 3.1.3.-, 3.1.3.5), encoded by CSSP291_02765 or CSSP291_04700 or CSSP291_13235 or CSSP291_15635. KEGG R01664.
- H2O + dCDP <-> H(+) + dCMP(2-) + phosphate in the intracellular. dCDP nucleotidohydrolase (EC 3.6.1.12, 3.6.1.15, 3.6.1.19, 3.6.1.6, 3.6.1.9), encoded by CSSP291_11355. KEGG R01667.
- (6R)-5,10-methylenetetrahydrofolate + dUMP <-> dTMP + dihydrofolate(2-) in the intracellular. 5,10-Methylenetetrahydrofolate:dUMP C-methyltransferase (EC 2.1.1.45), encoded by CSSP291_02490. KEGG R02101.
- dTDP + ADP <-> dTMP + ATP in the intracellular. ATP:dTMP phosphotransferase (EC 2.7.4.12, 2.7.4.9), encoded by CSSP291_10635. KEGG R02094.
- H2O + dTMP <-> thymidine + phosphate in the intracellular. Thymidylate 5'-phosphohydrolase (EC 3.1.3.35, 3.1.3.5), encoded by CSSP291_02765 or CSSP291_04700 or CSSP291_13235 or CSSP291_15635. KEGG R01569.
- H(+) + dTMP + ADP <-> ATP + thymidine in the intracellular. ATP:thymidine 5'-phosphotransferase (EC 2.7.1.21), encoded by CSSP291_07425. KEGG R01567.
- diphosphate(3-) + A 3'-phosphopolynucleotide <-> UTP (3-) + A 3'-phosphopolynucleotide in the intracellular. UTP:RNA uridylyltransferase (EC 2.7.7.48, 2.7.7.52, 2.7.7.6), encoded by CSSP291_00130 or CSSP291_17110 or CSSP291_17115 or CSSP291_18905. KEGG R00443.
- UDP + A 3'-phosphopolynucleotide <-> A 3'-phosphopolynucleotide + phosphate in the intracellular. polyribonucleotide:phosphate uridylyltransferase (EC 2.7.7.8), encoded by CSSP291_16515. KEGG R00438.
- A 3'-phosphopolynucleotide + CTP(3-) <-> diphosphate(3-) + A 3'-phosphopolynucleotide in the intracellular. CTP:RNA cytidylyltransferase (DNA-directed) (EC 2.7.7.48, 2.7.7.6), encoded by CSSP291_00130 or CSSP291_17110 or CSSP291_17115 or CSSP291_18905. KEGG R00442.
- CDP + A 3'-phosphopolynucleotide <-> A 3'-phosphopolynucleotide + phosphate in the intracellular. polyribonucleotide:phosphate cytidylyltransferase (EC 2.7.7.8), encoded by CSSP291_16515. KEGG R00440.
- H(+) + diphosphate(3-) + UMP(2-) <-> UTP (3-) + H2O in the intracellular. Uridine triphosphate pyrophosphohydrolase (EC 3.1.3.31, 3.1.4.1, 3.6.1.19, 3.6.1.23, 3.6.1.8, 3.6.1.9), encoded by CSSP291_02645 or CSSP291_01985. KEGG R00662.
- H(+) + UDP + ATP <-> UTP (3-) + ADP in the intracellular. ATP:UDP phosphotransferase (EC 2.7.4.6), encoded by CSSP291_03640. KEGG R00156.
- 2 H(+) + CTP(3-) + ADP + L-glutamate + phosphate <-> UTP (3-) + H2O + ATP + L-glutamine zwitterion in the intracellular. UTP:L-glutamine amido-ligase (ADP-forming) (EC 6.3.4.2), encoded by CSSP291_02650. KEGG R00573.
- H2O + 2 ATP + L-glutamine zwitterion + bicarbonate <-> 2 H(+) + carbamoyl phosphate(2-) + 2 ADP + L-glutamate + phosphate in the intracellular. hydrogen-carbonate:L-glutamine amido-ligase (ADP-forming, carbamate-phosphorylating) (EC 6.3.5.5), encoded by CSSP291_15265 or CSSP291_15270. KEGG R00575.
- H(+) + N-carbamoyl-L-aspartate(2-) + phosphate <-> carbamoyl phosphate(2-) + L-aspartate(1-) in the intracellular. carbamoyl-phosphate:L-aspartate carbamoyltransferase (EC 2.1.3.2), encoded by CSSP291_16160 or CSSP291_16165. KEGG R01397.
- H2O + CTP(3-) <-> H(+) + diphosphate(3-) + CMP in the intracellular. CTP diphosphohydrolase (diphosphate-forming) (EC 3.6.1.-, 3.6.1.19, 3.6.1.8), encoded by CSSP291_02645. KEGG R00515.
- H2O + UDP-D-glucose(2-) <-> 2 H(+) + UMP(2-) + alpha-D-glucose 1-phosphate(2-) in the intracellular. UDP-glucose glucophosphohydrolase (EC 3.6.1.45, 3.6.1.8, 3.6.1.9), encoded by CSSP291_02645. KEGG R00287.
- orotate + succinate(2-) <-> (S)-dihydroorotate + fumarate(2-) in the intracellular. (S)-dihydroorotate:fumarate oxidoreductase (EC 1.3.98.1), encoded by CSSP291_11200. KEGG R01867.
- H2O + (S)-dihydroorotate <-> H(+) + N-carbamoyl-L-aspartate(2-) in the intracellular. (S)-dihydroorotate amidohydrolase (EC 3.5.2.3), encoded by CSSP291_01165 or CSSP291_10825. KEGG R01993.
- orotate + a quinol <-> a quinone + (S)-dihydroorotate in the intracellular. (S)-dihydroorotate:quinone oxidoreductase (EC 1.3.5.2), encoded by CSSP291_11200. KEGG R01868.
- H(+) + NADH(2-) + orotate <-> (S)-dihydroorotate + NAD(+) in the intracellular. (S)-dihydroorotate:NAD+ oxidoreductase (EC 1.3.1.14, 1.3.3.2, 1.3.99.11), encoded by CSSP291_11200. KEGG R01869.
- H(+) + CDP + ATP <-> CTP(3-) + ADP in the intracellular. ATP:CDP phosphotransferase (EC 2.7.4.3, 2.7.4.6), encoded by CSSP291_03640. KEGG R00570.
- CDP + ADP <-> ATP + CMP in the intracellular. ATP:CMP phosphotransferase (EC 2.7.4.14, 2.7.4.25, 2.7.4.3), encoded by CSSP291_11355. KEGG R00512.
- H2O + 2',3'-cyclic UMP <-> H(+) + 3'-UMP in the intracellular. 2',3'-Cyclic UMP 3'-nucleotidohydrolase (EC 3.1.4.16), encoded by CSSP291_00970. KEGG R03538.
- H2O + 2',3'-cyclic CMP <-> H(+) + 3'-CMP in the intracellular. 2',3'-Cyclic CMP 3'-nucleotidohydrolase (EC 3.1.4.16), encoded by CSSP291_00970. KEGG R03929.
- H2O + (Z)-3-ureidoacrylate peracid <-> H(+) + (Z)-3-aminoperacrylic acid + carbamate in the intracellular. (Z)-3-ureidoacrylate-peracid amidohydrolase (EC 3.5.1.-, 3.5.1.110), encoded by CSSP291_11000. KEGG R09947.
- (Z)-3-aminoperacrylic acid <-> (Z)-3-aminoacrylate in the intracellular. R09982, encoded by CSSP291_11005. KEGG R09982.
- H2O + (Z)-3-ureidoacrylate <-> H(+) + (Z)-3-aminoacrylate + carbamate in the intracellular. Ureidoacrylate amidohydrolase (EC 3.5.1.110), encoded by CSSP291_11000. KEGG R09980.

Genes: CSSP291_02955, CSSP291_02960, CSSP291_04880, CSSP291_04885, CSSP291_14670, CSSP291_11355, CSSP291_15265, CSSP291_15270, CSSP291_16160, CSSP291_16165, CSSP291_01165, CSSP291_10825, CSSP291_11200, CSSP291_18935, CSSP291_16515, CSSP291_00130, CSSP291_17110, CSSP291_17115, CSSP291_18905, CSSP291_03640, CSSP291_05485, CSSP291_02650, CSSP291_03740, CSSP291_05480, CSSP291_02765, CSSP291_04700, CSSP291_13235, CSSP291_15635, CSSP291_17265, CSSP291_05195, CSSP291_11425, CSSP291_01200, CSSP291_06850, CSSP291_10630, CSSP291_12675, CSSP291_13315, CSSP291_14465, CSSP291_14605, CSSP291_15645, CSSP291_16090, CSSP291_18380, CSSP291_18715, CSSP291_18945, CSSP291_01985, CSSP291_10635, CSSP291_07425, CSSP291_15585, CSSP291_15595, CSSP291_02490, CSSP291_07625, CSSP291_02645, CSSP291_00970, CSSP291_10995, CSSP291_11020, CSSP291_11000, CSSP291_08575, CSSP291_11015, CSSP291_11005, CSSP291_11010